Cardiolipin Biosynthesis CL(12:0/a-13:0/i-13:0/a-25:0) (PW193624)

Organism: Homo sapiens
Category: Metabolic

Summary:
Cardiolipin (CL) is an important component of the inner mitochondrial membrane where it constitutes about 20% of the total lipid composition. It is essential for the optimal function of numerous enzymes that are involved in mitochondrial energy metabolism (Wikipedia). Cardiolipin biosynthesis occurs mainly in the mitochondria, but there also exists an alternative synthesis route for CDP-diacylglycerol that takes place in the endoplasmic reticulum. This second route may supplement this pathway. All membrane-localized enzymes are coloured dark green in the image. First, dihydroxyacetone phosphate (or glycerone phosphate) from glycolysis is used by the cytosolic enzyme glycerol-3-phosphate dehydrogenase [NAD(+)] to synthesize sn-glycerol 3-phosphate. Second, the mitochondrial outer membrane enzyme glycerol-3-phosphate acyltransferase esterifies an acyl-group to the sn-1 position of sn-glycerol 3-phosphate to form 1-acyl-sn-glycerol 3-phosphate (lysophosphatidic acid or LPA). Third, the enzyme 1-acyl-sn-glycerol-3-phosphate acyltransferase converts LPA into phosphatidic acid (PA or 1,2-diacyl-sn-glycerol 3-phosphate) by esterifying an acyl-group to the sn-2 position of the glycerol backbone. PA is then transferred to the inner mitochondrial membrane to continue cardiolipin synthesis. Fourth, magnesium-dependent phosphatidate cytidylyltransferase catalyzes the conversion of PA into CDP-diacylglycerol. Fifth, CDP-diacylglycerol--glycerol-3-phosphate 3-phosphatidyltransferase synthesizes phosphatidylglycerophosphate (PGP). Sixth, phosphatidylglycerophosphatase and protein-tyrosine phosphatase dephosphorylates PGP to form phosphatidylglycerol (PG). Last, cardiolipin synthase catalyzes the synthesis of cardiolipin by transferring a phosphatidyl group from a second CDP-diacylglycerol to PG. It requires a divalent metal cation cofactor.

Reactions among these elements:
1. Dihydroxyacetone phosphate + NADH => Glycerol 3-phosphate + NAD; catalyst: Glycerol-3-phosphate dehydrogenase [NAD(+)], cytoplasmic (GPD1)
2. Lauroyl-CoA + Glycerol 3-phosphate => Coenzyme A + LysoPA(12:0/0:0); catalyst: Glycerol-3-phosphate acyltransferase (GPAM), glycerol-3-phosphate acyltransferase

Proteins:
Glycerol-3-phosphate dehydrogenase [NAD(+)], cytoplasmic (GPD1, P21695); 1-Acyl-sn-glycerol-3-phosphate acyltransferase epsilon (AGPAT5, Q9NUQ2); Phosphatidate cytidylyltransferase 2 (CDS2, O95674); CDP-diacylglycerol--glycerol-3-phosphate 3-phosphatidyltransferase, mitochondrial (PGS1, Q32NB8); Phosphatidylglycerophosphatase and protein-tyrosine phosphatase 1 (PTPMT1, Q8WUK0); Cardiolipin synthase (CRLS1, Q9UJA2); Glycerol-3-phosphate acyltransferase

Genes in the diagram:
GPAM

Metabolites:
Anteisotridecanoyl-CoA; CDP-DG(i-13:0/a-25:0); Coenzyme A; Cytidine monophosphate; Cytidine triphosphate; Dihydroxyacetone phosphate; Glycerol 3-phosphate; Hydrogen Ion; Lauroyl-CoA; LysoPA(12:0/0:0); NAD; NADH; PG(16:0/16:0); Phosphate; Pyrophosphate; Water

References:
PMID 16678169, PMID 21173190, PMID 22409430, PMID 16460752